Carnitine shuttle (peroxisomal) in Homo sapiens
Subsystem of MCF7model_modified (SysBioChalmers/EnzymeConstrained_humanModels), a genome-scale metabolic model of Homo sapiens. It holds 4 reactions and 4 genes.

1. HMR_3033
   L-carnitine [cytosol] + L-octanoylcarnitine [peroxisome] <=> L-carnitine [peroxisome] + L-octanoylcarnitine [cytosol]
   Genes: SLC25A20 or SLC25A29

2. HMR_3034, EC 2.3.1.137
   CoA + L-octanoylcarnitine <=> L-carnitine + octanoyl-CoA  (peroxisome)
   Genes: CROT

3. HMR_3035
   L-carnitine [cytosol] + O-propanoylcarnitine [peroxisome] <=> L-carnitine [peroxisome] + O-propanoylcarnitine [cytosol]
   Genes: SLC25A20 or SLC25A29

4. HMR_3037, EC 2.3.1.137
   CoA + O-propanoylcarnitine <=> L-carnitine + propanoyl-CoA  (peroxisome)
   Genes: CRAT